A KEGG organism pathway
Organism: Dinoponera quadriceps (Eukaryotes > Animals > Insects > Hymenoptera) (part 2 of 2)
Genes are placed on KEGG's reference pathway by orthology. The organism may not use every step.

Further reactions:
* Phosphatidate <=> 1-Acyl-sn-glycerol 3-phosphate. Phosphatidate + CoA <=> 1-Acyl-sn-glycerol 3-phosphate + Acyl-CoA (R02241, EC 2.3.1.51). Catalysed by lysophosphatidate acyltransferase: Agpat1 (106749953); lysocardiolipin and lysophospholipid acyltransferase: 106749766; lysophospholipid acyltransferase 1/2: oys (106742558); lysophosphatidic acid acyltransferase / lysophosphatidylinositol acyltransferase: 106740925.
* 1,2-Diacyl-sn-glycerol <=> Phosphatidate. ATP + 1,2-Diacyl-sn-glycerol <=> ADP + Phosphatidate (R02240, EC 2.7.1.107). Catalysed by diacylglycerol kinase (ATP): Dgk (106741083), Dgkepsilon (106743224), 106746282, 106749546, rdgA (106751854).
* Links Triacylglycerol and 1,2-Diacyl-sn-glycerol. Triacylglycerol + CoA <=> 1,2-Diacyl-sn-glycerol + Acyl-CoA (R02251, EC 2.3.1.20). Catalysed by diacylglycerol O-acyltransferase 1: mdy (106747317).
* Phosphatidylcholine <=> (9Z,12Z,15Z)-Octadecatrienoic acid. Phosphatidylcholine + H2O <=> 1-Acyl-sn-glycero-3-phosphocholine + (9Z,12Z,15Z)-Octadecatrienoic acid (R07859, EC 3.1.1.4). Catalysed by secretory phospholipase A2: 106742622, 106743851, 106743936, 106745007, 106748118, GXIVsPLA2 (106749197), 106750467; phospholipase B1, membrane-associated: 106750229.
* Phosphatidylethanolamine <=> 1,2-Diacyl-sn-glycerol. Phosphatidylethanolamine + H2O <=> 1,2-Diacyl-sn-glycerol + Ethanolamine phosphate (R02052, EC 3.1.4.62). Catalysed by sphingomyelin synthase / ceramide phosphoethanolamine synthase / phosphatidylethanolamine phospholipase C: 106743028; ceramide phosphoethanolamine synthase / phosphatidylethanolamine phospholipase C: SMSr (106750451).
* Phosphatidylethanolamine <=> 1,2-Diacyl-sn-glycerol. CDP-ethanolamine + 1,2-Diacyl-sn-glycerol <=> CMP + Phosphatidylethanolamine (R02057, EC 2.7.8.1). Catalysed by ethanolaminephosphotransferase: 106752037; choline/ethanolamine phosphotransferase: bbc (106749738).
* ADP <=> ATP. ATP + NDP <=> ADP + Nucleoside triphosphate (R00331, EC 2.7.4.6). Catalysed by nucleoside-diphosphate kinase: 106742190, nmdyn-D7 (106744938), awd (106750337).
* L-Ornithine <=> L-Glutamate 5-semialdehyde. L-Ornithine + 2-Oxoglutarate <=> L-Glutamate 5-semialdehyde + L-Glutamate (R00667, EC 2.6.1.13). Catalysed by ornithine--oxo-acid transaminase: Oat (106741767).
* L-Glutamate 5-semialdehyde <=> L-Glutamyl 5-phosphate. L-Glutamate 5-semialdehyde + Orthophosphate + NADP+ <=> L-Glutamyl 5-phosphate + NADPH + H+ (R03313, EC 1.2.1.41). Catalysed by delta-1-pyrroline-5-carboxylate synthetase: P5CS.
* L-Ornithine <=> Putrescine. L-Ornithine <=> Putrescine + CO2 (R00670, EC 4.1.1.17). Catalysed by ornithine decarboxylase: 106746584, 106749110, 106749113, 106749386, 106750876.
* S-Adenosylmethioninamine + Putrescine <=> Spermidine. S-Adenosylmethioninamine + Putrescine <=> 5'-Methylthioadenosine + Spermidine (R01920, EC 2.5.1.16). Catalysed by spermidine synthase: SpdS (106744548).
* sn-Glycerol 3-phosphate <=> Glycerone phosphate. sn-Glycerol 3-phosphate + NAD+ <=> Glycerone phosphate + NADH + H+ (R00842, EC 1.1.1.8). Catalysed by glycerol-3-phosphate dehydrogenase (NAD+): 106745764, Gpdh1 (106745765).
* sn-Glycerol 3-phosphate <=> Glycerone phosphate. sn-Glycerol 3-phosphate + FAD <=> Glycerone phosphate + FADH2 (R00848, EC 1.1.5.3). Catalysed by glycerol-3-phosphate dehydrogenase: Gpo1 (106747058).
* sn-Glycerol 3-phosphate <=> 1-Acyl-sn-glycerol 3-phosphate. sn-Glycerol 3-phosphate + Acyl-CoA <=> 1-Acyl-sn-glycerol 3-phosphate + CoA (R00851, EC 2.3.1.15). Catalysed by glycerol-3-phosphate O-acyltransferase 1/2: mino (106742669); glycerol-3-phosphate O-acyltransferase 3/4: Gpat4 (106752294).
* D-Ribulose 5-phosphate <=> D-Xylulose 5-phosphate (R01529, EC 5.1.3.1). Catalysed by ribulose-phosphate 3-epimerase: Rpe (106740587).
* 3,4-Dihydroxy-5-polyprenylbenzoate <=> 3-Methoxy-4-hydroxy-5-polyprenylbenzoate. 3,4-Dihydroxy-5-polyprenylbenzoate + S-Adenosyl-L-methionine <=> 3-Methoxy-4-hydroxy-5-polyprenylbenzoate + S-Adenosyl-L-homocysteine (R08771, EC 2.1.1.114). Catalysed by polyprenyldihydroxybenzoate methyltransferase / 3-demethylubiquinol 3-O-methyltransferase: 106741330, 106741331.
* 2-Polyprenyl-6-methoxy-1,4-benzoquinone <=> 2-Polyprenyl-3-methyl-6-methoxy-1,4-benzoquinone. 2-Polyprenyl-6-methoxy-1,4-benzoquinone + S-Adenosyl-L-methionine <=> 2-Polyprenyl-3-methyl-6-methoxy-1,4-benzoquinone + S-Adenosyl-L-homocysteine (R08774). Catalysed by 2-methoxy-6-polyprenyl-1,4-benzoquinol methylase: Coq5.
* 2-Polyprenyl-3-methyl-6-methoxy-1,4-benzoquinone <=> 2-Polyprenyl-3-methyl-5-hydroxy-6-methoxy-1,4-benzoquinone. 2-Polyprenyl-3-methyl-6-methoxy-1,4-benzoquinone + Reduced acceptor + Oxygen <=> 2-Polyprenyl-3-methyl-5-hydroxy-6-methoxy-1,4-benzoquinone + Acceptor + H2O (R08775, EC 1.14.13.-). Catalysed by 3-demethoxyubiquinol 3-hydroxylase: Coq7.
* 2-Polyprenyl-3-methyl-5-hydroxy-6-methoxy-1,4-benzoquinone <=> Ubiquinone. 2-Polyprenyl-3-methyl-5-hydroxy-6-methoxy-1,4-benzoquinone + S-Adenosyl-L-methionine <=> Ubiquinone + S-Adenosyl-L-homocysteine (R08781, EC 2.1.1.64). Catalysed by polyprenyldihydroxybenzoate methyltransferase / 3-demethylubiquinol 3-O-methyltransferase: 106741330, 106741331.
* 2-Polyprenyl-3-methyl-6-methoxy-1,4-benzoquinone <=> 2-Polyprenyl-3-methyl-5-hydroxy-6-methoxy-1,4-benzoquinone. 2-Polyprenyl-3-methyl-6-methoxy-1,4-benzoquinone + NADH + Oxygen <=> 2-Polyprenyl-3-methyl-5-hydroxy-6-methoxy-1,4-benzoquinone + NAD+ + H2O (R13408, EC 1.14.13.253). Catalysed by 3-demethoxyubiquinone 3-hydroxylase (NADH): Coq7.
* D-Fructose 6-phosphate <=> D-Fructose 1,6-bisphosphate. ATP + D-Fructose 6-phosphate <=> ADP + D-Fructose 1,6-bisphosphate (R00756, EC 2.7.1.11). Catalysed by 6-phosphofructokinase 1: Pfk (106743902).
* D-Fructose 1,6-bisphosphate <=> Glycerone phosphate + D-Glyceraldehyde 3-phosphate (R01068, EC 4.1.2.13). Catalysed by fructose-bisphosphate aldolase, class I: Ald1 (106743039).
* D-Glyceraldehyde 3-phosphate <=> Glycerone phosphate (R01015, EC 5.3.1.1). Catalysed by triosephosphate isomerase (TIM): Tpi (106748844).
* D-Glyceraldehyde 3-phosphate <=> 3-Phospho-D-glyceroyl phosphate. D-Glyceraldehyde 3-phosphate + Orthophosphate + NAD+ <=> 3-Phospho-D-glyceroyl phosphate + NADH + H+ (R01061, EC 1.2.1.12). Catalysed by glyceraldehyde 3-phosphate dehydrogenase (phosphorylating): 106748179, 106748180.
* D-Glyceraldehyde 3-phosphate + D-Fructose 6-phosphate <=> D-Erythrose 4-phosphate + D-Xylulose 5-phosphate. D-Fructose 6-phosphate + D-Glyceraldehyde 3-phosphate <=> D-Erythrose 4-phosphate + D-Xylulose 5-phosphate (R01067, EC 2.2.1.1). Catalysed by transketolase: 106745078.
* D-Glyceraldehyde 3-phosphate + Sedoheptulose 7-phosphate <=> D-Xylulose 5-phosphate + D-Ribose 5-phosphate. Sedoheptulose 7-phosphate + D-Glyceraldehyde 3-phosphate <=> D-Ribose 5-phosphate + D-Xylulose 5-phosphate (R01641, EC 2.2.1.1). Catalysed by transketolase: 106745078.
* D-Ribose 5-phosphate <=> 5-Phospho-alpha-D-ribose 1-diphosphate. ATP + D-Ribose 5-phosphate <=> AMP + 5-Phospho-alpha-D-ribose 1-diphosphate (R01049, EC 2.7.6.1). Catalysed by ribose-phosphate pyrophosphokinase: Prps (106749794).
* D-Ribose 5-phosphate <=> D-Ribulose 5-phosphate (R01056, EC 5.3.1.6). Catalysed by ribose 5-phosphate isomerase A: Rpi (106752295).
* D-Glyceraldehyde 3-phosphate + Sedoheptulose 7-phosphate <=> D-Erythrose 4-phosphate + D-Fructose 6-phosphate. Sedoheptulose 7-phosphate + D-Glyceraldehyde 3-phosphate <=> D-Erythrose 4-phosphate + D-Fructose 6-phosphate (R08575, EC 2.2.1.2). Catalysed by transaldolase: Taldo (106744690).
* D-Fructose 6-phosphate <=> D-Fructose 1,6-bisphosphate. D-Fructose 1,6-bisphosphate + H2O <=> D-Fructose 6-phosphate + Orthophosphate (R00762, EC 3.1.3.11). Catalysed by fructose-1,6-bisphosphatase I: fbp (106749529).
* L-2-Aminoadipate <=> 2-Oxoadipate. L-2-Aminoadipate + 2-Oxoglutarate <=> 2-Oxoadipate + L-Glutamate (R01939, EC 2.6.1.39). Catalysed by kynurenine/2-aminoadipate aminotransferase: 106741108, 106750486.
* 2-Oxoadipate <=> Glutaryl-CoA. 2-Oxoadipate + CoA + NAD+ <=> Glutaryl-CoA + CO2 + NADH + H+ (R01933, EC 1.2.1.-). Catalysed by dihydrolipoyl dehydrogenase: 106748017; 2-oxoglutarate dehydrogenase E2 component (dihydrolipoamide succinyltransferase): 106740823; 2-oxoadipate dehydrogenase E1 component: 106741705.
* Glutaryl-CoA <=> Crotonoyl-CoA. Glutaryl-CoA + Electron-transferring flavoprotein <=> Crotonoyl-CoA + Reduced electron-transferring flavoprotein + CO2 (R02488, EC 1.3.8.6). Catalysed by glutaryl-CoA dehydrogenase: 106746614.
* L-2-Aminoadipate 6-semialdehyde <=> N6-(L-1,3-Dicarboxypropyl)-L-lysine. N6-(L-1,3-Dicarboxypropyl)-L-lysine + NAD+ + H2O <=> L-Glutamate + L-2-Aminoadipate 6-semialdehyde + NADH + H+ (R02313, EC 1.5.1.9). Catalysed by alpha-aminoadipic semialdehyde synthase: LKRSDH (106742161).
* N6-(L-1,3-Dicarboxypropyl)-L-lysine <=> L-Lysine. N6-(L-1,3-Dicarboxypropyl)-L-lysine + NADP+ + H2O <=> L-Lysine + 2-Oxoglutarate + NADPH + H+ (R00716, EC 1.5.1.8). Catalysed by alpha-aminoadipic semialdehyde synthase: LKRSDH.
* L-2-Aminoadipate <=> L-2-Aminoadipate 6-semialdehyde. L-2-Aminoadipate 6-semialdehyde + NAD+ + H2O <=> L-2-Aminoadipate + NADH + H+ (R03102, EC 1.2.1.31). Catalysed by aldehyde dehydrogenase family 7 member A1: Aldh7A1.
* L-2-Aminoadipate <=> L-2-Aminoadipate 6-semialdehyde. L-2-Aminoadipate 6-semialdehyde + NADP+ + H2O <=> L-2-Aminoadipate + NADPH + H+ (R03103, EC 1.2.1.31). Catalysed by aldehyde dehydrogenase family 7 member A1: Aldh7A1.
* S-Adenosyl-L-methionine <=> S-Adenosylmethioninamine. S-Adenosyl-L-methionine + H+ <=> S-Adenosylmethioninamine + CO2 (R00178, EC 4.1.1.50). Catalysed by S-adenosylmethionine decarboxylase: SamDC (106742827).
* L-Arginine <=> Urea + L-Ornithine. L-Arginine + H2O <=> L-Ornithine + Urea (R00551, EC 3.5.3.1). Catalysed by arginase: arg (106744343).
* L-Arginine <=> L-Citrulline. 2 L-Arginine + 4 Oxygen + 3 NADPH + 3 H+ <=> 2 Nitric oxide + 2 L-Citrulline + 3 NADP+ + 4 H2O (R00557, EC 1.14.13.39). Catalysed by nitric-oxide synthase, brain: Nos (106744004).
* Isocitrate <=> 2-Oxoglutarate. Isocitrate + NAD+ <=> 2-Oxoglutarate + CO2 + NADH + H+ (R00709, EC 1.1.1.41). Catalysed by isocitrate dehydrogenase (NAD+): Idh3b (106744016), Idh3a (106745185), Idh3g (106749132).
* Isocitrate <=> Oxalosuccinate. Isocitrate + NADP+ <=> Oxalosuccinate + NADPH + H+ (R01899, EC 1.1.1.42). Catalysed by isocitrate dehydrogenase: Idh (106749876).
* Oxalosuccinate <=> 2-Oxoglutarate. Oxalosuccinate <=> 2-Oxoglutarate + CO2 (R00268, EC 1.1.1.42). Catalysed by isocitrate dehydrogenase: Idh.
* (S)-Malate <=> Fumarate. (S)-Malate <=> Fumarate + H2O (R01082, EC 4.2.1.2). Catalysed by fumarate hydratase, class II: 106744733.
* D-Glucose 1-phosphate <=> alpha-D-Glucose 6-phosphate (R00959, EC 5.4.2.2). Catalysed by phosphoglucomutase: Pgm1 (106751912); phosphoglucomutase / phosphopentomutase: Pgm2a (106749435).
* alpha-D-Glucose 6-phosphate <=> beta-D-Glucose 6-phosphate (R02739, EC 5.1.3.15, 5.3.1.9). Catalysed by glucose-6-phosphate 1-epimerase: 106751957; glucose-6-phosphate isomerase: Pgi (106752116).
* beta-D-Glucose 6-phosphate <=> D-Glucono-1,5-lactone 6-phosphate. beta-D-Glucose 6-phosphate + NADP+ <=> D-Glucono-1,5-lactone 6-phosphate + NADPH + H+ (R02736, EC 1.1.1.363, 1.1.1.49). Catalysed by glucose-6-phosphate 1-dehydrogenase: Zw (106742719).
* D-Glucono-1,5-lactone 6-phosphate <=> 6-Phospho-D-gluconate. D-Glucono-1,5-lactone 6-phosphate + H2O <=> 6-Phospho-D-gluconate (R02035, EC 3.1.1.31). Catalysed by 6-phosphogluconolactonase: Pgls (106747003).
* 6-Phospho-D-gluconate <=> D-Ribulose 5-phosphate. 6-Phospho-D-gluconate + NADP+ <=> D-Ribulose 5-phosphate + CO2 + NADPH + H+ (R01528, EC 1.1.1.44). Catalysed by 6-phosphogluconate dehydrogenase: Pgd (106745806).
* 6-Phospho-D-gluconate <=> D-Ribulose 5-phosphate. 6-Phospho-D-gluconate + NAD+ <=> D-Ribulose 5-phosphate + CO2 + NADH + H+ (R10221, EC 1.1.1.343). Catalysed by 6-phosphogluconate dehydrogenase: Pgd.
* beta-D-Glucose 6-phosphate <=> D-Glucono-1,5-lactone 6-phosphate. beta-D-Glucose 6-phosphate + NAD+ <=> D-Glucono-1,5-lactone 6-phosphate + NADH + H+ (R10907, EC 1.1.1.363). Catalysed by glucose-6-phosphate 1-dehydrogenase: Zw.
* alpha-D-Glucose 6-phosphate <=> beta-D-Fructose 6-phosphate (R02740, EC 5.3.1.9). Catalysed by glucose-6-phosphate isomerase: Pgi.
* alpha-D-Glucose 6-phosphate <=> D-Fructose 6-phosphate (R13199, EC 5.3.1.9). Catalysed by glucose-6-phosphate isomerase: Pgi.
* D-Glucose 1-phosphate <=> D-Glucose 6-phosphate (R08639, EC 5.4.2.2). Catalysed by phosphoglucomutase: Pgm1.
* D-Glucose 6-phosphate <=> D-Glucose. ATP + D-Glucose <=> ADP + D-Glucose 6-phosphate (R00299, EC 2.7.1.1). Catalysed by hexokinase: 106744817, Hex-A (106750645).
* D-Glucose <=> D-Glucono-1,5-lactone. D-Glucose + Quinone <=> D-Glucono-1,5-lactone + Hydroquinone (R00305, EC 1.1.5.9). Catalysed by glucose 1-dehydrogenase (FAD, quinone): 106740547, 106740548, 106745095, 106745096.
* D-Glucose 6-phosphate <=> D-Fructose 6-phosphate (R00771, EC 5.3.1.9). Catalysed by glucose-6-phosphate isomerase: Pgi.
* D-Glucose 6-phosphate <=> 1D-myo-Inositol 3-phosphate (R07324, EC 5.5.1.4). Catalysed by myo-inositol-1-phosphate synthase: Inos (106744284).
* 1D-myo-Inositol 3-phosphate <=> myo-Inositol. 1D-myo-Inositol 3-phosphate + H2O <=> myo-Inositol + Orthophosphate (R01187, EC 3.1.3.25). Catalysed by myo-inositol-1(or 4)-monophosphatase: 106749657, 106749658, 106752140.
* myo-Inositol <=> 2,4,6/3,5-Pentahydroxycyclohexanone. myo-Inositol + NAD+ <=> 2,4,6/3,5-Pentahydroxycyclohexanone + NADH + H+ (R01183, EC 1.1.1.18). Catalysed by myo-inositol 2-dehydrogenase / D-chiro-inositol 1-dehydrogenase: 106750320.
* Starch <=> D-Glucose 1-phosphate. Starch + Orthophosphate <=> Amylose + D-Glucose 1-phosphate (R02111, EC 2.4.1.1). Catalysed by glycogen phosphorylase: Glyp (106741879); glycogen debranching enzyme: 106741907.
* Starch <=> Maltose + Dextrin. Starch <=> Dextrin + Maltose (R02112, EC 3.2.1.1). Catalysed by alpha-amylase: 106748348.
* Maltodextrin <=> Maltose. Maltodextrin + H2O <=> Maltose (R11262, EC 3.2.1.1). Catalysed by alpha-amylase: 106748348.
* alpha,alpha-Trehalose <=> D-Glucose. alpha,alpha-Trehalose + H2O <=> 2 D-Glucose (R00010, EC 3.2.1.28). Catalysed by alpha,alpha-trehalase: 106746480, 106748129.
* Succinate <=> Succinyl-CoA. GTP + Succinate + CoA <=> GDP + Orthophosphate + Succinyl-CoA (R00432, EC 6.2.1.4). Catalysed by succinyl-CoA synthetase alpha subunit: Scsalpha1 (106741410); succinyl-CoA synthetase beta subunit: 106741973, ScsbetaA (106743187), ScsbetaG (106747289).
* Succinate <=> Succinyl-CoA. ITP + Succinate + CoA <=> IDP + Orthophosphate + Succinyl-CoA (R00727, EC 6.2.1.4). Catalysed by succinyl-CoA synthetase alpha subunit: Scsalpha1; succinyl-CoA synthetase beta subunit: 106741973, ScsbetaA, ScsbetaG.
* Succinate <=> Fumarate. Quinone + Succinate <=> Hydroquinone + Fumarate (R02164, EC 1.3.5.1). Catalysed by succinate dehydrogenase (ubiquinone) flavoprotein subunit: SdhA (106745511), 106745525; succinate dehydrogenase (ubiquinone) iron-sulfur subunit: SdhB (106744007), 106746786; succinate dehydrogenase (ubiquinone) cytochrome b560 subunit: 106751768; succinate dehydrogenase (ubiquinone) membrane anchor subunit: SdhD (106746915).
* L-Threonine <=> Glycine. L-Threonine <=> Glycine + Acetaldehyde (R00751, EC 4.1.2.48). Catalysed by threonine aldolase: 106741497.
* L-Threonine <=> 2-Oxobutanoate. L-Threonine <=> 2-Oxobutanoate + Ammonia (R00996, EC 4.3.1.19). Catalysed by threonine dehydratase: Srr.
* Fe-coproporphyrin III <=> Coproporphyrin III. Fe-coproporphyrin III + 2 H+ <=> Coproporphyrin III + Fe2+ (R11329, EC 4.99.1.9). Catalysed by protoporphyrin/coproporphyrin ferrochelatase: FeCH.
* Aminofructose 6-phosphate <=> Iminoerythrose 4-phosphate. Aminofructose 6-phosphate + D-Ribose 5-phosphate <=> Iminoerythrose 4-phosphate + Sedoheptulose 7-phosphate (R06590, EC 2.2.1.1). Catalysed by transketolase: 106745078.
* AMP <=> ADP. ATP + AMP <=> 2 ADP (R00127, EC 2.7.4.3). Catalysed by adenylate kinase: Ak1 (106742091), Ak2 (106747094), 106748839; adenylate kinase: Ak6 (106744437).
* AMP <=> IMP. AMP + H2O <=> IMP + Ammonia (R00181, EC 3.5.4.6). Catalysed by AMP deaminase: AMPdeam (106743701).
* IMP <=> 1-(5'-Phosphoribosyl)-5-formamido-4-imidazolecarboxamide. IMP + H2O <=> 1-(5'-Phosphoribosyl)-5-formamido-4-imidazolecarboxamide (R01127, EC 3.5.4.10). Catalysed by phosphoribosylaminoimidazolecarboxamide formyltransferase / IMP cyclohydrolase: 106745111.
* IMP <=> Xanthosine 5'-phosphate. IMP + NAD+ + H2O <=> Xanthosine 5'-phosphate + NADH + H+ (R01130, EC 1.1.1.205). Catalysed by IMP dehydrogenase: ras (106752345).
* Xanthosine 5'-phosphate <=> Xanthosine. Xanthosine 5'-phosphate + H2O <=> Xanthosine + Orthophosphate (R02719, EC 3.1.3.5). Catalysed by 5'-nucleotidase: Nt5b (106743000); 5'-nucleotidase: 106745917.
* Xanthosine <=> Xanthine. Xanthosine + Orthophosphate <=> Xanthine + alpha-D-Ribose 1-phosphate (R02297, EC 2.4.2.1). Catalysed by purine-nucleoside phosphorylase: 106745069.
* AMP <=> ADP. Nucleoside triphosphate + AMP <=> NDP + ADP (R00333, EC 2.7.4.10). Catalysed by nucleoside-triphosphate--adenylate kinase: Ak3 (106742849).
* Sulfate <=> Adenylyl sulfate. ATP + Sulfate <=> Diphosphate + Adenylyl sulfate (R00529, EC 2.7.7.4). Catalysed by 3'-phosphoadenosine 5'-phosphosulfate synthase: Papss (106744290), 106745487.
* L-Asparagine <=> L-Aspartate. ATP + L-Aspartate + L-Glutamine + H2O <=> AMP + Diphosphate + L-Asparagine + L-Glutamate (R00578, EC 6.3.5.4). Catalysed by asparagine synthase (glutamine-hydrolysing): AsnS (106743627).
* N-Acetylornithine <=> L-Ornithine. N-Acetylornithine + H2O <=> Acetate + L-Ornithine (R00669, EC 3.5.1.14). Catalysed by aminoacylase: 106745603, 106746890.
* (S)-Lactate <=> Pyruvate. (S)-Lactate + NAD+ <=> Pyruvate + NADH + H+ (R00703, EC 1.1.1.27). Catalysed by L-lactate dehydrogenase: 106747310, 106747313, 106747314, 106747316.
* Ethanol <=> Acetaldehyde. Ethanol + NADP+ <=> Acetaldehyde + NADPH + H+ (R00746, EC 1.1.1.2). Catalysed by alcohol dehydrogenase (NADP+): 106752210, 106752211.
* Ethanol <=> Acetaldehyde. Ethanol + NAD+ <=> Acetaldehyde + NADH + H+ (R00754, EC 1.1.1.1). Catalysed by S-(hydroxymethyl)glutathione dehydrogenase / alcohol dehydrogenase: Fdh (106741466).
* 5-Phosphoribosylamine <=> 5-Phospho-alpha-D-ribose 1-diphosphate. 5-Phosphoribosylamine + Diphosphate + L-Glutamate <=> L-Glutamine + 5-Phospho-alpha-D-ribose 1-diphosphate + H2O (R01072, EC 2.4.2.14). Catalysed by amidophosphoribosyltransferase: 106746183.
* L-Leucine <=> 4-Methyl-2-oxopentanoate. L-Leucine + 2-Oxoglutarate <=> 4-Methyl-2-oxopentanoate + L-Glutamate (R01090, EC 2.6.1.42). Catalysed by branched-chain amino acid aminotransferase: Bcat.
* Butanoyl-CoA <=> Crotonoyl-CoA. Butanoyl-CoA + FAD <=> FADH2 + Crotonoyl-CoA (R01175, EC 1.3.3.6, 1.3.8.1, 1.3.8.7). Catalysed by acyl-CoA oxidase: ACOX1, Acox3; butyryl-CoA dehydrogenase: Arc42 (106741964); acyl-CoA dehydrogenase: Mcad (106746765); short-chain 2-methylacyl-CoA dehydrogenase: 106744734, 106751200.
* alpha-D-Glucose <=> beta-D-Glucose (R01602, EC 5.1.3.3). Catalysed by aldose 1-epimerase: 106744278, 106748082, 106751058.
* beta-D-Glucose <=> beta-D-Glucose 6-phosphate. ATP + beta-D-Glucose <=> ADP + beta-D-Glucose 6-phosphate (R01600, EC 2.7.1.1). Catalysed by hexokinase: 106744817, Hex-A.
* beta-D-Glucose <=> beta-D-Glucose 6-phosphate. beta-D-Glucose + ADP <=> beta-D-Glucose 6-phosphate + AMP (R09086, EC 2.7.1.147). Catalysed by ADP-dependent glucokinase: 106741608.
* alpha-D-Glucose <=> alpha-D-Glucose 6-phosphate. ATP + alpha-D-Glucose <=> ADP + alpha-D-Glucose 6-phosphate (R01786, EC 2.7.1.1). Catalysed by hexokinase: 106744817, Hex-A.
* 2-Hexaprenyl-3-methyl-5-hydroxy-6-methoxy-1,4-benzoquinone <=> Ubiquinone-6. 2-Hexaprenyl-3-methyl-5-hydroxy-6-methoxy-1,4-benzoquinone + S-Adenosyl-L-methionine <=> Ubiquinone-6 + S-Adenosyl-L-homocysteine (R02175, EC 2.1.1.64). Catalysed by polyprenyldihydroxybenzoate methyltransferase / 3-demethylubiquinol 3-O-methyltransferase: 106741330, 106741331.
* Bilirubin <=> Bilirubin beta-diglucuronide. 2 UDP-glucuronate + Bilirubin <=> 2 UDP + Bilirubin beta-diglucuronide (R02389, EC 2.4.1.17). Catalysed by glucuronosyltransferase: Ugt301D1 (106741018), 106744742, 106746262, 106747107, 106747115, 106747134, 106747891, 106748067, 106748128, 106748314, 106748351, 106748363, 106748388, 106748436, 106750092, 106751421, 106752130.
* Bilirubin beta-diglucuronide <=> D-Urobilinogen. Bilirubin beta-diglucuronide + 2 H2O + 3 Reduced acceptor <=> D-Urobilinogen + 2 D-Glucuronate + 3 Acceptor (R04979, EC 3.2.1.31). Catalysed by beta-glucuronidase: 106744140.
* Bilirubin <=> Biliverdin. Bilirubin + NAD+ <=> Biliverdin + NADH + H+ (R02391, EC 1.3.1.24). Catalysed by biliverdin reductase / flavin reductase: 106744067.
* Bilirubin <=> Biliverdin. Bilirubin + NADP+ <=> Biliverdin + NADPH + H+ (R02393, EC 1.3.1.24). Catalysed by biliverdin reductase / flavin reductase: 106744067.
* Long-chain acyl-CoA <=> Long-chain alcohol. Long-chain acyl-CoA + 2 NADPH + 2 H+ <=> Long-chain alcohol + 2 NADP+ + CoA (R10104, EC 1.2.1.84). Catalysed by alcohol-forming fatty acyl-CoA reductase: 106740783, 106743162, 106745257, 106746485, 106746490, 106746514, 106746930, 106746932, 106747434, 106747669, 106747788, 106749648, 106750169, 106750186, FAR1 (106750188), 106750189, 106750234.
* (S)-3-Hydroxybutanoyl-CoA <=> Crotonoyl-CoA. (S)-3-Hydroxybutanoyl-CoA <=> Crotonoyl-CoA + H2O (R03026, EC 4.2.1.17). Catalysed by enoyl-CoA hydratase: Echs1 (106750322); enoyl-CoA hydratase / long-chain 3-hydroxyacyl-CoA dehydrogenase: Mtpalpha (106748121).
* (S)-2-Methylbutanoyl-CoA <=> 2-Methylbut-2-enoyl-CoA. (S)-2-Methylbutanoyl-CoA + Acceptor <=> 2-Methylbut-2-enoyl-CoA + Reduced acceptor (R03172, EC 1.3.8.1, 1.3.8.5, 1.3.8.7). Catalysed by butyryl-CoA dehydrogenase: Arc42; acyl-CoA dehydrogenase: Mcad; short-chain 2-methylacyl-CoA dehydrogenase: 106744734, 106751200.
* Links (S)-2-Methylbutanoyl-CoA and CoA. (S)-2-Methylbutanoyl-CoA + Enzyme N6-(dihydrolipoyl)lysine <=> CoA + [Dihydrolipoyllysine-residue (2-methylpropanoyl)transferase] S-(2-methylbutanoyl)dihydrolipoyllysine (R03174, EC 2.3.1.168). Catalysed by 2-oxoisovalerate dehydrogenase E2 component (dihydrolipoyl transacylase): Dbct (106742843).
* (2E,6E)-Farnesol <=> 2-trans,6-trans-Farnesal. (2E,6E)-Farnesol + NADP+ <=> 2-trans,6-trans-Farnesal + NADPH + H+ (R03264, EC 1.1.1.216). Catalysed by NADP+-dependent farnesol dehydrogenase: 106745641, 106748262.
* 5-Phosphoribosylamine <=> 5'-Phosphoribosylglycinamide. ATP + 5-Phosphoribosylamine + Glycine <=> ADP + Orthophosphate + 5'-Phosphoribosylglycinamide (R04144, EC 6.3.4.13). Catalysed by phosphoribosylamine--glycine ligase / phosphoribosylglycinamide formyltransferase / phosphoribosylformylglycinamidine cyclo-ligase: Gart (106746782).
* 5'-Phosphoribosylglycinamide <=> 5'-Phosphoribosyl-N-formylglycinamide. 10-Formyltetrahydrofolate + 5'-Phosphoribosylglycinamide <=> Tetrahydrofolate + 5'-Phosphoribosyl-N-formylglycinamide (R04325, EC 2.1.2.2). Catalysed by phosphoribosylamine--glycine ligase / phosphoribosylglycinamide formyltransferase / phosphoribosylformylglycinamidine cyclo-ligase: Gart.
* 5'-Phosphoribosyl-N-formylglycinamide <=> 2-(Formamido)-N1-(5'-phosphoribosyl)acetamidine. ATP + 5'-Phosphoribosyl-N-formylglycinamide + L-Glutamine + H2O <=> ADP + Orthophosphate + 2-(Formamido)-N1-(5'-phosphoribosyl)acetamidine + L-Glutamate (R04463, EC 6.3.5.3). Catalysed by phosphoribosylformylglycinamidine synthase: Pfas (106741662).
* 2-(Formamido)-N1-(5'-phosphoribosyl)acetamidine <=> Aminoimidazole ribotide. ATP + 2-(Formamido)-N1-(5'-phosphoribosyl)acetamidine <=> ADP + Orthophosphate + Aminoimidazole ribotide (R04208, EC 6.3.3.1). Catalysed by phosphoribosylamine--glycine ligase / phosphoribosylglycinamide formyltransferase / phosphoribosylformylglycinamidine cyclo-ligase: Gart.
* 1-(5-Phospho-D-ribosyl)-5-amino-4-imidazolecarboxylate <=> Aminoimidazole ribotide. 1-(5-Phospho-D-ribosyl)-5-amino-4-imidazolecarboxylate <=> Aminoimidazole ribotide + CO2 (R04209, EC 4.1.1.21). Catalysed by phosphoribosylaminoimidazole carboxylase / phosphoribosylaminoimidazole-succinocarboxamide synthase: Paics (106746186).
* 1-(5-Phospho-D-ribosyl)-5-amino-4-imidazolecarboxylate <=> 1-(5'-Phosphoribosyl)-5-amino-4-(N-succinocarboxamide)-imidazole. ATP + 1-(5-Phospho-D-ribosyl)-5-amino-4-imidazolecarboxylate + L-Aspartate <=> ADP + Orthophosphate + 1-(5'-Phosphoribosyl)-5-amino-4-(N-succinocarboxamide)-imidazole (R04591, EC 6.3.2.6). Catalysed by phosphoribosylaminoimidazole carboxylase / phosphoribosylaminoimidazole-succinocarboxamide synthase: Paics.
* 1-(5'-Phosphoribosyl)-5-amino-4-(N-succinocarboxamide)-imidazole <=> 1-(5'-Phosphoribosyl)-5-amino-4-imidazolecarboxamide. 1-(5'-Phosphoribosyl)-5-amino-4-(N-succinocarboxamide)-imidazole <=> Fumarate + 1-(5'-Phosphoribosyl)-5-amino-4-imidazolecarboxamide (R04559, EC 4.3.2.2). Catalysed by adenylosuccinate lyase: Adsl (106748088).
* 1-(5'-Phosphoribosyl)-5-amino-4-imidazolecarboxamide <=> 1-(5'-Phosphoribosyl)-5-formamido-4-imidazolecarboxamide. 10-Formyltetrahydrofolate + 1-(5'-Phosphoribosyl)-5-amino-4-imidazolecarboxamide <=> Tetrahydrofolate + 1-(5'-Phosphoribosyl)-5-formamido-4-imidazolecarboxamide (R04560, EC 2.1.2.3). Catalysed by phosphoribosylaminoimidazolecarboxamide formyltransferase / IMP cyclohydrolase: 106745111.
* (2S,3S)-3-Hydroxy-2-methylbutanoyl-CoA <=> 2-Methylacetoacetyl-CoA. (2S,3S)-3-Hydroxy-2-methylbutanoyl-CoA + NAD+ <=> 2-Methylacetoacetyl-CoA + NADH + H+ (R04203, EC 1.1.1.178, 1.1.1.35). Catalysed by 3-hydroxyacyl-CoA dehydrogenase / 3-hydroxy-2-methylbutyryl-CoA dehydrogenase: scu (106748723).
* (2S,3S)-3-Hydroxy-2-methylbutanoyl-CoA <=> 2-Methylbut-2-enoyl-CoA. (2S,3S)-3-Hydroxy-2-methylbutanoyl-CoA <=> 2-Methylbut-2-enoyl-CoA + H2O (R04204, EC 4.2.1.17). Catalysed by enoyl-CoA hydratase: Echs1; enoyl-CoA hydratase / long-chain 3-hydroxyacyl-CoA dehydrogenase: Mtpalpha.
* 1,7-Dimethylxanthine <=> 1,7-Dimethyluric acid. 1,7-Dimethylxanthine + Oxygen + H2O <=> 1,7-Dimethyluric acid + Hydrogen peroxide (R07977, EC 1.17.3.2). Catalysed by xanthine dehydrogenase/oxidase: 106748485, ry (106751775).
* alpha-D-Glucose <=> alpha-D-Glucose 6-phosphate. alpha-D-Glucose + ADP <=> alpha-D-Glucose 6-phosphate + AMP (R09085, EC 2.7.1.147). Catalysed by ADP-dependent glucokinase: 106741608.
* Very-long-chain (3R)-3-hydroxyacyl-CoA <=> Very-long-chain 3-oxoacyl-CoA. Very-long-chain (3R)-3-hydroxyacyl-CoA + NADP+ <=> Very-long-chain 3-oxoacyl-CoA + NADPH + H+ (R10826, EC 1.1.1.330). Catalysed by 17beta-estradiol 17-dehydrogenase / very-long-chain 3-oxoacyl-CoA reductase: spidey (106748186), 106749854.
* Very-long-chain (3R)-3-hydroxyacyl-CoA <=> Very-long-chain trans-2,3-dehydroacyl-CoA. Very-long-chain (3R)-3-hydroxyacyl-CoA <=> Very-long-chain trans-2,3-dehydroacyl-CoA + H2O (R10827, EC 4.2.1.134). Catalysed by very-long-chain (3R)-3-hydroxyacyl-CoA dehydratase: Hacd2 (106750335), Hacd1 (106751032).
* Very-long-chain trans-2,3-dehydroacyl-CoA <=> Very-long-chain acyl-CoA. Very-long-chain acyl-CoA + NADP+ <=> Very-long-chain trans-2,3-dehydroacyl-CoA + NADPH + H+ (R10828, EC 1.3.1.93). Catalysed by very-long-chain enoyl-CoA reductase: Sc2 (106746495).
* UDP-glucose <=> D-Glucose 1-phosphate. UTP + D-Glucose 1-phosphate <=> Diphosphate + UDP-glucose (R00289, EC 2.7.7.9). Catalysed by UTP--glucose-1-phosphate uridylyltransferase: UGP (106746842).
* UDP-glucose <=> Amylose. UDP-glucose + Amylose <=> UDP + Amylose (R00292, EC 2.4.1.11). Catalysed by glycogen synthase: GlyS (106745225); glycogenin: Gyg (106745521).
* D-Fructose <=> D-Fructose 6-phosphate. ATP + D-Fructose <=> ADP + D-Fructose 6-phosphate (R00760, EC 2.7.1.1). Catalysed by hexokinase: 106744817, Hex-A.
* Sucrose <=> D-Fructose. Sucrose + H2O <=> D-Fructose + D-Glucose (R00801, EC 3.2.1.20). Catalysed by alpha-glucosidase: Hbg2 (106741757), 106747872; lysosomal alpha-glucosidase: 106748183.
* UDP-glucose <=> alpha,alpha'-Trehalose 6-phosphate. UDP-glucose + alpha-D-Glucose 6-phosphate <=> UDP + alpha,alpha'-Trehalose 6-phosphate (R02737, EC 2.4.1.15). Catalysed by trehalose 6-phosphate synthase/phosphatase: Tps1 (106749565).
* alpha,alpha'-Trehalose 6-phosphate <=> alpha,alpha-Trehalose. alpha,alpha'-Trehalose 6-phosphate + H2O <=> alpha,alpha-Trehalose + Orthophosphate (R02778, EC 3.1.3.12). Catalysed by trehalose 6-phosphate synthase/phosphatase: Tps1.
* (S)-3-Methyl-2-oxopentanoic acid + Enzyme N6-(lipoyl)lysine <=> [Dihydrolipoyllysine-residue (2-methylpropanoyl)transferase] S-(2-methylbutanoyl)dihydrolipoyllysine + CO2 (R04225, EC 1.2.4.4). Catalysed by 2-oxoisovalerate dehydrogenase E1 component subunit alpha: BckdhA (106751875); 2-oxoisovalerate dehydrogenase E1 component subunit beta: BckdhB (106742952).
* Enzyme N6-(dihydrolipoyl)lysine + NAD+ <=> Enzyme N6-(lipoyl)lysine + NADH + H+ (R07618, EC 1.8.1.4). Catalysed by dihydrolipoyl dehydrogenase: 106748017.

Other genes on the map:
* 106750949: putative inositol monophosphatase 3 [K15759; EC 3.1.3.7]

This pathway is Biosynthesis of secondary metabolites - Dinoponera quadriceps.
KEGG pathway dqu01110

Modules complete in this genome:
* C10-C20 isoprenoid biosynthesis, non-plant eukaryotes (M00367)
* C5 isoprenoid biosynthesis, mevalonate pathway (M00095)
* Heme biosynthesis, animals and fungi, glycine => heme (M00868)
